One subsystem of AGORA 1.03 Bacteroides caccae ATCC 43185, a genome-scale metabolic model of Bacteroides caccae ATCC 43185: 19 reactions and 19 genes.

1. Deoxyribokinase, EC 2.7.1.15
   ATP + 2-deoxy-D-ribose -> 2-deoxy-D-ribose 5-phosphate(2-) + ADP + proton  (cytosol)
   Genes: (411901.7.peg.3325 and 411901.7.peg.77 and 411901.7.peg.78) or (411901.7.peg.83 and 411901.7.peg.84)

2. 2-Deoxy-D-ribose-5-phosphate acetaldehyde-lyase
   2-deoxy-D-ribose 5-phosphate(2-) <-> acetaldehyde + Glyceraldehyde 3-phosphate  (cytosol)
   Genes: 411901.7.peg.1361

3. Transaldolase, EC 2.2.1.2
   Glyceraldehyde 3-phosphate + Sedoheptulose 7-phosphate <-> D-Erythrose 4-phosphate + D-Fructose 6-phosphate  (cytosol)
   Genes: 411901.7.peg.2660

4. Sedoheptulose 1,7-bisphosphate D-glyceraldehyde-3-phosphate-lyase, EC 4.1.2, 4.1.2.13
   Sedoheptulose 1,7-bisphosphate <-> Dihydroxyacetone phosphate + D-Erythrose 4-phosphate  (cytosol)
   Genes: 411901.7.peg.2599 or 411901.7.peg.2659

5. Transketolase, EC 2.2.1.1
   D-Erythrose 4-phosphate + D-xylulose 5-phosphate(2-) <-> D-Fructose 6-phosphate + Glyceraldehyde 3-phosphate  (cytosol)
   Genes: 411901.7.peg.2164

6. Transketolase, EC 2.2.1.1
   alpha-D-Ribose 5-phosphate + D-xylulose 5-phosphate(2-) <-> Glyceraldehyde 3-phosphate + Sedoheptulose 7-phosphate  (cytosol)
   Genes: 411901.7.peg.2164

7. ATPSedoheptulose 7-phosphate 1-phosphotransferase, EC 2.7.1, 2.7.1.11
   ATP + Sedoheptulose 7-phosphate -> ADP + proton + Sedoheptulose 1,7-bisphosphate  (cytosol)
   Genes: 411901.7.peg.2970

8. 2-dehydro-3-deoxy-phosphogluconate aldolase, EC 4.1.2.14, 4.1.2.55
   2-Dehydro-3-deoxy-D-gluconate 6-phosphate -> Glyceraldehyde 3-phosphate + pyruvate  (cytosol)

9. beta-D-Glucose-6-phosphateNADP+ 1-oxoreductase, EC 1.1.1.363, 1.1.1.49
   beta-D-glucose 6-phosphate + Nicotinamide adenine dinucleotide phosphate <-> 6-phospho-D-glucono-1,5-lactone + proton + Nicotinamide adenine dinucleotide phosphate - reduced  (cytosol)
   Genes: 411901.7.peg.991

10. Glucose 6-Phosphate Dehydrogenase, EC 1.1.1.363, 1.1.1.49
   D-Glucose 6-phosphate + Nicotinamide adenine dinucleotide phosphate <-> 6-phospho-D-glucono-1,5-lactone + proton + Nicotinamide adenine dinucleotide phosphate - reduced  (cytosol)
   Genes: 411901.7.peg.991

11. 6-Phosphogluconolactonase, EC 3.1.1.31
   6-phospho-D-glucono-1,5-lactone + Water -> 6-Phospho-D-gluconate + proton  (cytosol)
   Genes: 411901.7.peg.990

12. Phosphogluconate Dehydrogenase, EC 1.1.1.351, 1.1.1.44
   6-Phospho-D-gluconate + Nicotinamide adenine dinucleotide phosphate -> carbon dioxide + Nicotinamide adenine dinucleotide phosphate - reduced + D-ribulose 5-phosphate(2-)  (cytosol)
   Genes: 411901.7.peg.992

13. Ribulose 5-Phosphate 3-Epimerase, EC 5.1.3.1
   D-ribulose 5-phosphate(2-) <-> D-xylulose 5-phosphate(2-)  (cytosol)
   Genes: 411901.7.peg.1519

14. Ribose-5-Phosphate Isomerase, EC 5.3.1.6
   alpha-D-Ribose 5-phosphate <-> D-ribulose 5-phosphate(2-)  (cytosol)
   Genes: 411901.7.peg.2163

15. Ribokinase, EC 2.7.1.15
   ATP + D-ribose -> ADP + proton + alpha-D-Ribose 5-phosphate  (cytosol)
   Genes: (411901.7.peg.3325 and 411901.7.peg.77 and 411901.7.peg.78) or (411901.7.peg.83 and 411901.7.peg.84)

16. Phosphoribosylpyrophosphate Synthetase, EC 2.7.6.1
   ATP + alpha-D-Ribose 5-phosphate <-> AMP + proton + 5-Phospho-alpha-D-ribose 1-diphosphate  (cytosol)
   Genes: 411901.7.peg.639

17. D-Ribulokinase
   ATP + D-ribulose -> ADP + proton + D-ribulose 5-phosphate(2-)  (cytosol)
   Genes: 411901.7.peg.2165

18. L-ribulokinase (L-ribulose), EC 2.7.1.16
   ATP + L-Ribulose -> ADP + proton + L-Ribulose 5-phosphate  (cytosol)
   Genes: 411901.7.peg.2165

19. Xylulokinase, EC 2.7.1.17
   ATP + D-xylulose -> ADP + proton + D-xylulose 5-phosphate(2-)  (cytosol)
   Genes: 411901.7.peg.608

Genes: 411901.7.peg.3325, 411901.7.peg.77, 411901.7.peg.78, 411901.7.peg.83, 411901.7.peg.84, 411901.7.peg.1361, 411901.7.peg.2599, 411901.7.peg.2659, 411901.7.peg.991, 411901.7.peg.992, 411901.7.peg.2970, 411901.7.peg.990, 411901.7.peg.639, 411901.7.peg.2165, 411901.7.peg.1519, 411901.7.peg.2163, 411901.7.peg.2660, 411901.7.peg.2164, 411901.7.peg.608

Subsystem: Pentose phosphate pathway